AGORA2 Campylobacter coli 1098: CoA synthesis
Organism: Campylobacter coli 1098
12 reactions and 11 genes.

1. acyl-carrier protein synthase (ACPS1), EC 2.7.8.7
   apoprotein + CoA -> acyl carrier protein + H+ + adenosine 3,5-bismonophosphate(4-)  (cytosol)
   Genes: CCO23_RS00790
   MetaNetX MNXR81542

2. ATP:Pantothenate 4-Phosphotransferase (r0578), EC 2.7.1.33
   ATP + pantetheine <-> ADP + H+ + Pantetheine 4-phosphate  (cytosol)
   Genes: 887291.3.985_9.peg
   MetaNetX MNXR5843

3. Phosphopantetheine Adenylyltransferase (Ec 2.7.7.3) (PTPAT)
   ATP + H+ + Pantetheine 4-phosphate -> Dephospho-CoA + Diphosphate  (cytosol)
   Genes: 887291.3.1721_15.peg
   MetaNetX MNXR4514

4. Dephospho Coenzyme A Kinase (DPCOAK), EC 2.7.1.24
   ATP + Dephospho-CoA -> ADP + CoA + H+  (cytosol)
   Genes: 887291.3.1233_12.peg
   Rhea 18248; KEGG R00130; MetaNetX MNXR97762

5. 2 dehydropantoate formaldehyde lyase 3 methyl 2 oxobutanoate forming (2DHPL)
   2-Dehydropantoate <-> 3-methyl-2-oxobutanoate + formaldehyde  (cytosol)
   Genes: CCO23_RS02895
   MetaNetX MNXR7147

6. 3-methyl-2-oxobutanoate hydroxymethyltransferase (MOHMT), EC 2.1.2.11
   3-methyl-2-oxobutanoate + H2O + 5,10-Methylenetetrahydrofolate -> 2-Dehydropantoate + 5,6,7,8-Tetrahydrofolate  (cytosol)
   Genes: 887291.3.1083.peg
   MetaNetX MNXR3626

7. 2 dehydropantoate 2 reductase (DPRr), EC 1.1.1.169
   2-Dehydropantoate + H+ + NADPH <-> NADP+ + (R)-Pantoate  (cytosol)
   Genes: WP_002806714.1 or CCO23_RS05595
   MetaNetX MNXR1788

8. pantothenate synthase (PANTS), EC 6.3.2.1
   beta-alanine + ATP + (R)-Pantoate -> AMP + H+ + (R)-Pantothenate + Diphosphate  (cytosol)
   Genes: 887291.3.1084.peg
   MetaNetX MNXR4088

9. Pantothenate Kinase (PNTK), EC 2.7.1.33
   ATP + (R)-Pantothenate -> D-4-Phosphopantothenate + ADP + H+  (cytosol)
   Genes: 887291.3.985_9.peg
   Rhea 16376; KEGG R03018; MetaNetX MNXR103050

10. Phosphopantothenate-Cysteine Ligase (PPNCL3), EC 6.3.2.-, 6.3.2.5
   D-4-Phosphopantothenate + ATP + L-cysteine -> N-((R)-4-Phosphopantothenoyl)-L-cysteine + AMP + H+ + Diphosphate  (cytosol)
   Genes: CCO23_RS01295
   Rhea 25159; KEGG R04230; MetaNetX MNXR103120

11. Phosphopantothenoylcysteine Decarboxylase (PPCDC), EC 4.1.1.36
   N-((R)-4-Phosphopantothenoyl)-L-cysteine + H+ -> CO2 + Pantetheine 4-phosphate  (cytosol)
   Genes: 887291.3.1581.peg
   Rhea 16796; KEGG R03269; MetaNetX MNXR103098

12. (R)-4-Phosphopantothenate:L-Cysteine Ligase Ec:6.3.2.5 (r0671)
   D-4-Phosphopantothenate + CTP + L-cysteine -> N-((R)-4-Phosphopantothenoyl)-L-cysteine + CMP + H+ + Diphosphate  (cytosol)
   Genes: 887291.3.1581.peg
   MetaNetX MNXR4400

Genes: CCO23_RS02895, CCO23_RS00790, 887291.3.1233_12.peg, WP_002806714.1, CCO23_RS05595, 887291.3.1083.peg, 887291.3.1084.peg, 887291.3.985_9.peg, 887291.3.1581.peg, CCO23_RS01295, 887291.3.1721_15.peg